One subsystem of Path2Models BMID000000140478, a genome-scale metabolic model of Coxiella burnetii (strain RSA 331 / Henzerling II): 3 reactions and 2 genes.
The model assigns no subsystems; reactions are grouped by the KEGG pathway of their KEGG reaction, so a group may be only a fragment of its pathway. Arrows are two-way because the pipeline did not curate directions.

1. 3-hydroxy-5-methylhex-4-enoyl-CoA:NAD+ oxidoreductase, EC 1.1.1.35
   H(+) + NADH(2-) + 5-methyl-3-oxo-4-hexenoyl-CoA <-> 3-hydroxy-5-methylhex-4-enoyl-CoA + NAD(+)  (intracellular)
   Genes: COXBURSA331_A0690
   KEGG R08094

2. 3-hydroxy-5-methylhex-4-enoyl-CoA hydro-lyase, EC 4.2.1.-, 4.2.1.17
   H2O + (2E)-5-methylhexa-2,4-dienoyl-CoA <-> 3-hydroxy-5-methylhex-4-enoyl-CoA  (intracellular)
   Genes: COXBURSA331_A0690
   KEGG R08093

3. 3-hydroxy-3-(4-methylpent-3-en-1-yl)glutaryl-CoA acetate-lyase (7-methyl-3-oxooct-6-enoyl-CoA-forming), EC 4.1.3.26, 4.1.3.4
   4 H(+) + acetate + 7-methyl-3-oxooct-6-enoyl-CoA OK <-> 4 H(+) + 3-hydroxy-3-(4-methylpent-3-en-1-yl)glutaryl-CoA(5-)  (intracellular)
   Genes: COXBURSA331_A0633
   KEGG R08090

Genes: COXBURSA331_A0690, COXBURSA331_A0633

Subsystem: Geraniol degradation